A KEGG organism pathway
Organism: Erythrobacter sp. KY5 (Prokaryotes > Bacteria > Alphaproteobacteria > Erythrobacter)
Genes are placed on KEGG's reference pathway by orthology. The organism may not use every step.
Only part of this genome's gene assignments is listed here.

## Reaction sequence 1
1) Acetyl-CoA + Oxaloacetate <=> Citrate. Citrate + CoA <=> Acetyl-CoA + H2O + Oxaloacetate (R00351, EC 2.3.3.1). Catalysed by citrate synthase: CD351_10450.
2) Citrate => Isocitrate. Citrate <=> cis-Aconitate + H2O (R01325, EC 4.2.1.3). Catalysed by aconitate hydratase: acnA (CD351_15480). Then: Isocitrate <=> cis-Aconitate + H2O (R01900, EC 4.2.1.3). Catalysed by aconitate hydratase: acnA. Alternatively: Citrate <=> Isocitrate (R01324, EC 4.2.1.3). Catalysed by aconitate hydratase: acnA.
3) Isocitrate => 2-Oxoglutarate. Isocitrate + NADP+ <=> Oxalosuccinate + NADPH + H+ (R01899, EC 1.1.1.42). Catalysed by isocitrate dehydrogenase: CD351_11600. Then: Oxalosuccinate <=> 2-Oxoglutarate + CO2 (R00268, EC 1.1.1.42). Catalysed by isocitrate dehydrogenase: CD351_11600. Alternatively: Isocitrate + NADP+ <=> 2-Oxoglutarate + CO2 + NADPH + H+ (R00267, EC 1.1.1.42). Catalysed by isocitrate dehydrogenase: CD351_11600.
4) 2-Oxoglutarate + Enzyme N6-(lipoyl)lysine => [Dihydrolipoyllysine-residue succinyltransferase] S-succinyldihydrolipoyllysine. 2-Oxoglutarate + Thiamin diphosphate <=> 3-Carboxy-1-hydroxypropyl-ThPP + CO2 (R00621, EC 1.2.4.2). Catalysed by 2-oxoglutarate dehydrogenase E1 component: CD351_11860. Then: 3-Carboxy-1-hydroxypropyl-ThPP + Enzyme N6-(lipoyl)lysine <=> [Dihydrolipoyllysine-residue succinyltransferase] S-succinyldihydrolipoyllysine + Thiamin diphosphate (R03316, EC 1.2.4.2). Catalysed by 2-oxoglutarate dehydrogenase E1 component: CD351_11860. Alternatively: 2-Oxoglutarate + Enzyme N6-(lipoyl)lysine <=> [Dihydrolipoyllysine-residue succinyltransferase] S-succinyldihydrolipoyllysine + CO2 (R01700, EC 1.2.4.2). Catalysed by 2-oxoglutarate dehydrogenase E1 component: CD351_11860.
5) [Dihydrolipoyllysine-residue succinyltransferase] S-succinyldihydrolipoyllysine => Succinyl-CoA + Enzyme N6-(dihydrolipoyl)lysine. Succinyl-CoA + Enzyme N6-(dihydrolipoyl)lysine <=> CoA + [Dihydrolipoyllysine-residue succinyltransferase] S-succinyldihydrolipoyllysine (R02570, EC 2.3.1.61). Catalysed by 2-oxoglutarate dehydrogenase E2 component (dihydrolipoamide succinyltransferase): CD351_11865.
6) Enzyme N6-(dihydrolipoyl)lysine => Enzyme N6-(lipoyl)lysine. Enzyme N6-(dihydrolipoyl)lysine + NAD+ <=> Enzyme N6-(lipoyl)lysine + NADH + H+ (R07618, EC 1.8.1.4). Catalysed by dihydrolipoyl dehydrogenase: lpdA (CD351_10100), lpdA (CD351_11880).
7) Succinyl-CoA <=> Succinate. ATP + Succinate + CoA <=> ADP + Orthophosphate + Succinyl-CoA (R00405, EC 6.2.1.5). Catalysed by succinyl-CoA synthetase alpha subunit: CD351_11855; succinyl-CoA synthetase beta subunit: CD351_01615.
8) Succinate <=> Fumarate. Quinone + Succinate <=> Hydroquinone + Fumarate (R02164, EC 1.3.5.1). Catalysed by succinate dehydrogenase flavoprotein subunit: CD351_11025; succinate dehydrogenase iron-sulfur subunit: CD351_10675; succinate dehydrogenase cytochrome b subunit: sdhC (CD351_11035); succinate dehydrogenase membrane anchor subunit: sdhD (CD351_11030).
9) Fumarate <=> (S)-Malate. (S)-Malate <=> Fumarate + H2O (R01082, EC 4.2.1.2). Catalysed by fumarate hydratase, class II: fumC (CD351_02190).
10) (S)-Malate <=> Oxaloacetate. (S)-Malate + NAD+ <=> Oxaloacetate + NADH + H+ (R00342, EC 1.1.1.37). Catalysed by malate dehydrogenase: mdh (CD351_11845).

## Reaction sequence 2
1) Glycerone phosphate <=> D-Glyceraldehyde 3-phosphate. D-Glyceraldehyde 3-phosphate <=> Glycerone phosphate (R01015, EC 5.3.1.1). Catalysed by triosephosphate isomerase (TIM): CD351_10385.
2) D-Glyceraldehyde 3-phosphate <=> 3-Phospho-D-glyceroyl phosphate. D-Glyceraldehyde 3-phosphate + Orthophosphate + NAD+ <=> 3-Phospho-D-glyceroyl phosphate + NADH + H+ (R01061, EC 1.2.1.12). Catalysed by glyceraldehyde 3-phosphate dehydrogenase (phosphorylating): gap (CD351_09130).
3) 3-Phospho-D-glyceroyl phosphate <=> 3-Phospho-D-glycerate. ATP + 3-Phospho-D-glycerate <=> ADP + 3-Phospho-D-glyceroyl phosphate (R01512, EC 2.7.2.3). Catalysed by phosphoglycerate kinase: pgk (CD351_09135).
4) 3-Phospho-D-glycerate <=> 2-Phospho-D-glycerate. 2-Phospho-D-glycerate <=> 3-Phospho-D-glycerate (R01518, EC 5.4.2.11). Catalysed by 2,3-bisphosphoglycerate-dependent phosphoglycerate mutase: gpmA (CD351_01560).
5) 2-Phospho-D-glycerate <=> Phosphoenolpyruvate. 2-Phospho-D-glycerate <=> Phosphoenolpyruvate + H2O (R00658, EC 4.2.1.11). Catalysed by enolase 1/2/3: CD351_09645.
6) Phosphoenolpyruvate => Pyruvate. ATP + Pyruvate <=> ADP + Phosphoenolpyruvate (R00200, EC 2.7.1.40). Catalysed by pyruvate kinase: pyk (CD351_00830).

## Reaction sequence 3
1) D-Fructose 6-phosphate + D-Glyceraldehyde 3-phosphate <=> D-Erythrose 4-phosphate + D-Xylulose 5-phosphate (R01067, EC 2.2.1.1). Catalysed by transketolase: tkt (CD351_09125).
2) D-Erythrose 4-phosphate + D-Fructose 6-phosphate <=> Sedoheptulose 7-phosphate + D-Glyceraldehyde 3-phosphate. Sedoheptulose 7-phosphate + D-Glyceraldehyde 3-phosphate <=> D-Erythrose 4-phosphate + D-Fructose 6-phosphate (R08575, EC 2.2.1.2). Catalysed by transaldolase: fsa (CD351_12555).
3) Sedoheptulose 7-phosphate + D-Glyceraldehyde 3-phosphate <=> D-Ribose 5-phosphate + D-Xylulose 5-phosphate (R01641, EC 2.2.1.1). Catalysed by transketolase: tkt.
4) D-Xylulose 5-phosphate <=> D-Ribulose 5-phosphate. D-Ribulose 5-phosphate <=> D-Xylulose 5-phosphate (R01529, EC 5.1.3.1). Catalysed by ribulose-phosphate 3-epimerase: CD351_02575.
5) D-Ribulose 5-phosphate <=> D-Ribose 5-phosphate. D-Ribose 5-phosphate <=> D-Ribulose 5-phosphate (R01056, EC 5.3.1.6). Catalysed by ribose 5-phosphate isomerase B: CD351_09550.

## Reaction sequence 4
1) Acetyl-CoA + Oxaloacetate <=> Citrate. Reaction R00351 (CD351_10450), as in step 1 of reaction sequence 1.
2) Citrate => cis-Aconitate. Reaction R01325 (acnA), as in step 2 of reaction sequence 1.
3) cis-Aconitate => Isocitrate. Reaction R01900 (acnA), as in step 2 of reaction sequence 1.
4) Isocitrate => Glyoxylate. Isocitrate <=> Succinate + Glyoxylate (R00479, EC 4.1.3.1). Catalysed by isocitrate/methylisocitrate lyase: CD351_09210.
5) Acetyl-CoA + Glyoxylate <=> (S)-Malate. (S)-Malate + CoA <=> Acetyl-CoA + H2O + Glyoxylate (R00472, EC 2.3.3.9). Catalysed by malate synthase: CD351_12790.
6) (S)-Malate <=> Oxaloacetate. Reaction R00342 (mdh), as in step 10 of reaction sequence 1.

## Reaction sequence 5
1) beta-D-Glucose 6-phosphate => D-Glucono-1,5-lactone 6-phosphate. beta-D-Glucose 6-phosphate + NADP+ <=> D-Glucono-1,5-lactone 6-phosphate + NADPH + H+ (R02736, EC 1.1.1.363, 1.1.1.49). Catalysed by glucose-6-phosphate 1-dehydrogenase: zwf (CD351_05200).
2) D-Glucono-1,5-lactone 6-phosphate => 6-Phospho-D-gluconate. D-Glucono-1,5-lactone 6-phosphate + H2O <=> 6-Phospho-D-gluconate (R02035, EC 3.1.1.31). Catalysed by 6-phosphogluconolactonase: CD351_14930.
3) 6-Phospho-D-gluconate => 2-Dehydro-3-deoxy-6-phospho-D-gluconate. 6-Phospho-D-gluconate <=> 2-Dehydro-3-deoxy-6-phospho-D-gluconate + H2O (R02036, EC 4.2.1.12). Catalysed by phosphogluconate dehydratase: CD351_05195.
4) 2-Dehydro-3-deoxy-6-phospho-D-gluconate <=> D-Glyceraldehyde 3-phosphate + Pyruvate (R05605, EC 4.1.2.14). Catalysed by 2-dehydro-3-deoxyphosphogluconate aldolase / (4S)-4-hydroxy-2-oxoglutarate aldolase: CD351_14975.

## Reaction sequence 6
1) Glycine + Lipoylprotein <=> [Protein]-S8-aminomethyldihydrolipoyllysine + CO2 (R03425, EC 1.4.4.2). Catalysed by glycine cleavage system P protein (glycine dehydrogenase) subunit 1: CD351_15050; glycine cleavage system P protein (glycine dehydrogenase) subunit 2: CD351_15045.
2) [Protein]-S8-aminomethyldihydrolipoyllysine + Tetrahydrofolate <=> Dihydrolipoylprotein + 5,10-Methylenetetrahydrofolate + Ammonia (R04125, EC 2.1.2.10). Catalysed by glycine cleavage system T protein (aminomethyltransferase): CD351_15060.
3) Dihydrolipoylprotein => Lipoylprotein. Dihydrolipoylprotein + NAD+ <=> Lipoylprotein + NADH + H+ (R03815, EC 1.8.1.4). Catalysed by dihydrolipoyl dehydrogenase: lpdA.
4) From the substrate of step 2: Glycine + Tetrahydrofolate => Ammonia + 5,10-Methylenetetrahydrofolate. Glycine + Tetrahydrofolate + NAD+ <=> 5,10-Methylenetetrahydrofolate + Ammonia + CO2 + NADH + H+ (R01221, EC 1.4.1.27). Catalysed by glycine cleavage system P protein (glycine dehydrogenase) subunit 1: CD351_15050; glycine cleavage system P protein (glycine dehydrogenase) subunit 2: CD351_15045; dihydrolipoyl dehydrogenase: lpdA; glycine cleavage system T protein (aminomethyltransferase): CD351_15060; glycine cleavage system H protein: gcvH (CD351_15055).

## Reaction sequence 7
1) 3-Phospho-D-glycerate => 3-Phosphonooxypyruvate. 3-Phospho-D-glycerate + NAD+ <=> 3-Phosphonooxypyruvate + NADH + H+ (R01513, EC 1.1.1.95). Catalysed by D-3-phosphoglycerate dehydrogenase / 2-oxoglutarate reductase: CD351_06445.
2) 3-Phosphonooxypyruvate => O-Phospho-L-serine. O-Phospho-L-serine + 2-Oxoglutarate <=> 3-Phosphonooxypyruvate + L-Glutamate (R04173, EC 2.6.1.52). Catalysed by phosphoserine aminotransferase: CD351_06440.
3) O-Phospho-L-serine => L-Serine. O-Phospho-L-serine + H2O <=> L-Serine + Orthophosphate (R00582, EC 3.1.3.3). Catalysed by phosphoserine phosphatase: serB (CD351_09415).

## Reaction sequence 8
1) Propanoyl-CoA => (S)-Methylmalonyl-CoA. ATP + Propanoyl-CoA + HCO3- <=> ADP + Orthophosphate + (S)-Methylmalonyl-CoA (R01859, EC 6.4.1.3). Catalysed by propionyl-CoA carboxylase alpha subunit: CD351_08780; propionyl-CoA carboxylase beta subunit: CD351_08740.
2) (S)-Methylmalonyl-CoA => (R)-Methylmalonyl-CoA. (R)-Methylmalonyl-CoA <=> (S)-Methylmalonyl-CoA (R02765, EC 5.1.99.1). Catalysed by methylmalonyl-CoA/ethylmalonyl-CoA epimerase: mce (CD351_08750).
3) (R)-Methylmalonyl-CoA <=> Succinyl-CoA (R00833, EC 5.4.99.2). Catalysed by methylmalonyl-CoA mutase: CD351_08760.

## Reaction sequence 9
1) L-Serine => O-Acetyl-L-serine. L-Serine + Acetyl-CoA <=> O-Acetyl-L-serine + CoA (R00586, EC 2.3.1.30). Catalysed by serine O-acetyltransferase: CD351_12710.
2) O-Acetyl-L-serine + Hydrogen sulfide => L-Cysteine. O-Acetyl-L-serine + Hydrogen sulfide <=> L-Cysteine + Acetate (R00897, EC 2.5.1.47). Catalysed by cysteine synthase: CD351_06065, cysK (CD351_09860).

## Reaction sequence 10
1) (S)-Malate <=> Pyruvate + CO2. (S)-Malate + NADP+ <=> Pyruvate + CO2 + NADPH + H+ (R00216, EC 1.1.1.40). Catalysed by malate dehydrogenase (oxaloacetate-decarboxylating)(NADP+): CD351_01075.
2) Pyruvate => Phosphoenolpyruvate. ATP + Pyruvate + Orthophosphate <=> AMP + Phosphoenolpyruvate + Diphosphate (R00206, EC 2.7.9.1). Catalysed by pyruvate, orthophosphate dikinase: CD351_09825.

## Reaction sequence 11 (genes listed for only part of it)
1) Acetyl-CoA => Malonyl-CoA. ATP + Acetyl-CoA + HCO3- <=> ADP + Orthophosphate + Malonyl-CoA (R00742, EC 6.4.1.2). Catalysed by acetyl-CoA carboxylase, biotin carboxylase subunit: accC (CD351_07595); acetyl-CoA carboxylase carboxyl transferase subunit alpha: CD351_08820; acetyl-CoA carboxylase carboxyl transferase subunit beta: CD351_11505; acetyl-CoA carboxylase biotin carboxyl carrier protein: accB (CD351_07600).
2) Malonyl-CoA => 3-Oxopropanoate. 3-Oxopropanoate + CoA + NADP+ <=> Malonyl-CoA + NADPH + H+ (R00740, EC 1.2.1.75). Catalysed by malonyl-CoA reductase / 3-hydroxypropionate dehydrogenase (NADP+): CD351_07810.
3) 3-Oxopropanoate => 3-Hydroxypropanoate. 3-Hydroxypropanoate + NADP+ <=> 3-Oxopropanoate + NADPH + H+ (R09289, EC 1.1.1.298). Catalysed by malonyl-CoA reductase / 3-hydroxypropionate dehydrogenase (NADP+): CD351_07810.
4) 3-Hydroxypropanoate => 3-Hydroxypropionyl-CoA. 3-Hydroxypropionyl-CoA + Diphosphate + AMP <=> 3-Hydroxypropanoate + CoA + ATP (R09286, EC 6.2.1.36). Catalysed by acrylyl-CoA reductase (NADPH) / 3-hydroxypropionyl-CoA dehydratase / 3-hydroxypropionyl-CoA synthetase: CD351_07815.
5) 3-Hydroxypropionyl-CoA => Propenoyl-CoA. 3-Hydroxypropionyl-CoA <=> Propenoyl-CoA + H2O (R03045, EC 4.2.1.116). Catalysed by acrylyl-CoA reductase (NADPH) / 3-hydroxypropionyl-CoA dehydratase / 3-hydroxypropionyl-CoA synthetase: CD351_07815.
6) Propenoyl-CoA => Propanoyl-CoA. Propanoyl-CoA + NADP+ <=> Propenoyl-CoA + NADPH + H+ (R00919, EC 1.3.1.84). Catalysed by acrylyl-CoA reductase (NADPH) / 3-hydroxypropionyl-CoA dehydratase / 3-hydroxypropionyl-CoA synthetase: CD351_07815.
7) Propanoyl-CoA => (S)-Methylmalonyl-CoA. Reaction R01859 (CD351_08780, CD351_08740), as in step 1 of reaction sequence 8.
8) (S)-Methylmalonyl-CoA => (R)-Methylmalonyl-CoA. Reaction R02765 (mce), as in step 2 of reaction sequence 8.
9) (R)-Methylmalonyl-CoA => Succinyl-CoA. Reaction R00833 (CD351_08760), as in step 3 of reaction sequence 8.
10) Succinyl-CoA <=> Succinate. Reaction R00406.
11) Succinate <=> Fumarate. Reaction R02164 (CD351_11025, CD351_10675, sdhC, sdhD), as in step 8 of reaction sequence 1.
12) Fumarate <=> (S)-Malate. Reaction R01082 (fumC), as in step 9 of reaction sequence 1.
13) (S)-Malate <=> L-Malyl-CoA. Reaction R00406.
14) L-Malyl-CoA <=> Acetyl-CoA + Glyoxylate. Reaction R00473.
15) From the product of step 6: Propanoyl-CoA <=> L-erythro-3-Methylmalyl-CoA. Reaction R00934.
16) L-erythro-3-Methylmalyl-CoA <=> 2-Methylfumaryl-CoA. Reaction R05076.
17) 2-Methylfumaryl-CoA <=> 3-Methylfumaryl-CoA (R09283, EC 5.4.1.3). Catalysed by 2-methylfumaryl-CoA isomerase: CD351_03090.
18) 3-Methylfumaryl-CoA => (3S)-Citramalyl-CoA. 3-Methylfumaryl-CoA + H2O <=> (3S)-Citramalyl-CoA (R09282, EC 4.2.1.153). Catalysed by 3-methylfumaryl-CoA hydratase: CD351_03080.
19) (3S)-Citramalyl-CoA => Acetyl-CoA + Pyruvate. Reaction R00237.

## Reaction sequence 12 (genes listed for only part of it)
1) CO2 + D-Ribulose 1,5-bisphosphate => 3-Phospho-D-glycerate. Reaction R00024.
2) 3-Phospho-D-glycerate <=> 3-Phospho-D-glyceroyl phosphate. Reaction R01512 (pgk), as in step 3 of reaction sequence 2.
3) 3-Phospho-D-glyceroyl phosphate <=> D-Glyceraldehyde 3-phosphate. Reaction R01061 (gap), as in step 2 of reaction sequence 2.
4) D-Glyceraldehyde 3-phosphate <=> Glycerone phosphate. Reaction R01015 (CD351_10385), as in step 1 of reaction sequence 2.
5) D-Glyceraldehyde 3-phosphate + Glycerone phosphate <=> D-Fructose 1,6-bisphosphate. D-Fructose 1,6-bisphosphate <=> Glycerone phosphate + D-Glyceraldehyde 3-phosphate (R01068, EC 4.1.2.13). Catalysed by fructose-bisphosphate aldolase, class I: CD351_09155.
6) D-Fructose 1,6-bisphosphate => D-Fructose 6-phosphate. D-Fructose 1,6-bisphosphate + H2O <=> D-Fructose 6-phosphate + Orthophosphate (R00762, EC 3.1.3.11). Catalysed by fructose-1,6-bisphosphatase II / sedoheptulose-1,7-bisphosphatase: glpX (CD351_01380).
7) D-Fructose 6-phosphate + D-Glyceraldehyde 3-phosphate <=> D-Erythrose 4-phosphate + D-Xylulose 5-phosphate. Reaction R01067 (tkt), as in step 1 of reaction sequence 3.
8) D-Erythrose 4-phosphate + Glycerone phosphate => Sedoheptulose 1,7-bisphosphate. Sedoheptulose 1,7-bisphosphate <=> Glycerone phosphate + D-Erythrose 4-phosphate (R01829, EC 4.1.2.13). Catalysed by fructose-bisphosphate aldolase, class I: CD351_09155.
9) From the product of step 7: D-Erythrose 4-phosphate + D-Fructose 6-phosphate <=> Sedoheptulose 7-phosphate + D-Glyceraldehyde 3-phosphate. Reaction R08575 (fsa), as in step 2 of reaction sequence 3.
10) From the product of step 8: Sedoheptulose 1,7-bisphosphate => Sedoheptulose 7-phosphate. Sedoheptulose 1,7-bisphosphate + H2O <=> Sedoheptulose 7-phosphate + Orthophosphate (R01845, EC 3.1.3.11, 3.1.3.37). Catalysed by fructose-1,6-bisphosphatase II / sedoheptulose-1,7-bisphosphatase: glpX.
11) Sedoheptulose 7-phosphate + D-Glyceraldehyde 3-phosphate <=> D-Ribose 5-phosphate + D-Xylulose 5-phosphate. Reaction R01641 (tkt), as in step 3 of reaction sequence 3.
12) D-Ribose 5-phosphate <=> D-Ribulose 5-phosphate. Reaction R01056 (CD351_09550), as in step 5 of reaction sequence 3.
13) From the product of step 11: D-Xylulose 5-phosphate <=> D-Ribulose 5-phosphate. Reaction R01529 (CD351_02575), as in step 4 of reaction sequence 3.
14) D-Ribulose 5-phosphate => D-Ribulose 1,5-bisphosphate. Reaction R01523.

## Reaction sequence 13 (genes listed for only part of it)
1) beta-D-Glucose 6-phosphate => D-Glucono-1,5-lactone 6-phosphate. Reaction R02736 (zwf), as in step 1 of reaction sequence 5. Alternatively: beta-D-Glucose 6-phosphate + NAD+ <=> D-Glucono-1,5-lactone 6-phosphate + NADH + H+ (R10907, EC 1.1.1.363). Catalysed by glucose-6-phosphate 1-dehydrogenase: zwf.
2) D-Glucono-1,5-lactone 6-phosphate => 6-Phospho-D-gluconate. Reaction R02035 (CD351_14930), as in step 2 of reaction sequence 5.
3) 6-Phospho-D-gluconate => D-Ribulose 5-phosphate. Reaction R01528 or R10221.
4) D-Ribulose 5-phosphate <=> D-Xylulose 5-phosphate. Reaction R01529 (CD351_02575), as in step 4 of reaction sequence 3.
5) From the product of step 3: D-Ribulose 5-phosphate <=> D-Ribose 5-phosphate. Reaction R01056 (CD351_09550), as in step 5 of reaction sequence 3.
6) D-Ribose 5-phosphate + D-Xylulose 5-phosphate <=> Sedoheptulose 7-phosphate + D-Glyceraldehyde 3-phosphate. Reaction R01641 (tkt), as in step 3 of reaction sequence 3.
7) Sedoheptulose 7-phosphate + D-Glyceraldehyde 3-phosphate <=> D-Erythrose 4-phosphate + D-Fructose 6-phosphate. Reaction R08575 (fsa), as in step 2 of reaction sequence 3.
8) D-Erythrose 4-phosphate + D-Xylulose 5-phosphate <=> D-Fructose 6-phosphate + D-Glyceraldehyde 3-phosphate. Reaction R01067 (tkt), as in step 1 of reaction sequence 3.
9) D-Fructose 6-phosphate <=> alpha-D-Glucose 6-phosphate. alpha-D-Glucose 6-phosphate <=> D-Fructose 6-phosphate (R13199, EC 5.3.1.9). Catalysed by glucose-6-phosphate isomerase: CD351_08705.
10) alpha-D-Glucose 6-phosphate <=> beta-D-Glucose 6-phosphate (R02739, EC 5.3.1.9). Catalysed by glucose-6-phosphate isomerase: CD351_08705.

## Reaction sequence 14 (genes listed for only part of it)
1) Phosphoenolpyruvate => Oxaloacetate. Orthophosphate + Oxaloacetate <=> H2O + Phosphoenolpyruvate + CO2 (R00345, EC 4.1.1.31). Catalysed by phosphoenolpyruvate carboxylase: CD351_05185.
2) Oxaloacetate <=> L-Aspartate. Reaction R00355.
3) L-Aspartate <=> Oxaloacetate. Reaction R00355.
4) Oxaloacetate => Phosphoenolpyruvate. ATP + Oxaloacetate <=> ADP + Phosphoenolpyruvate + CO2 (R00341, EC 4.1.1.49). Catalysed by phosphoenolpyruvate carboxykinase (ATP): CD351_06605.

## Further reactions
  Acetoacetyl-CoA <=> Acetyl-CoA. 2 Acetyl-CoA <=> CoA + Acetoacetyl-CoA (R00238, EC 2.3.1.9). Catalysed by acetyl-CoA C-acetyltransferase: CD351_02995, CD351_03085, CD351_04325, CD351_04330, CD351_05760, CD351_10590.
  Acetoacetyl-CoA <=> (R)-3-Hydroxybutanoyl-CoA. (R)-3-Hydroxybutanoyl-CoA + NADP+ <=> Acetoacetyl-CoA + NADPH + H+ (R01977, EC 1.1.1.36). Catalysed by acetoacetyl-CoA reductase: CD351_02880.
  (2S)-Ethylmalonyl-CoA <=> (2R)-Ethylmalonyl-CoA (R09979, EC 5.1.99.1). Catalysed by methylmalonyl-CoA/ethylmalonyl-CoA epimerase: mce.
  alpha-D-Glucose => alpha-D-Glucose 6-phosphate. ATP + alpha-D-Glucose <=> ADP + alpha-D-Glucose 6-phosphate (R01786, EC 2.7.1.2). Catalysed by glucokinase: CD351_05190.
  Glycine => L-Serine. 5,10-Methylenetetrahydrofolate + Glycine + H2O <=> Tetrahydrofolate + L-Serine (R00945, EC 2.1.2.1). Catalysed by glycine hydroxymethyltransferase: glyA (CD351_09545).
  Acetate => Acetyl-CoA. ATP + Acetate + CoA <=> AMP + Diphosphate + Acetyl-CoA (R00235, EC 6.2.1.1). Catalysed by acetyl-CoA synthetase: acs (CD351_04935), acs (CD351_14060).
  10-Formyltetrahydrofolate => 5,10-Methenyltetrahydrofolate. 5,10-Methenyltetrahydrofolate + H2O <=> 10-Formyltetrahydrofolate + H+ (R01655, EC 3.5.4.9). Catalysed by methylenetetrahydrofolate dehydrogenase (NADP+) / methenyltetrahydrofolate cyclohydrolase: CD351_03590.
  5,10-Methenyltetrahydrofolate => 5,10-Methylenetetrahydrofolate. 5,10-Methylenetetrahydrofolate + NADP+ <=> 5,10-Methenyltetrahydrofolate + NADPH (R01220, EC 1.5.1.5). Catalysed by methylenetetrahydrofolate dehydrogenase (NADP+) / methenyltetrahydrofolate cyclohydrolase: CD351_03590.
  5,10-Methylenetetrahydrofolate => 5-Methyltetrahydrofolate. 5-Methyltetrahydrofolate + NAD+ <=> 5,10-Methylenetetrahydrofolate + NADH + H+ (R07168, EC 1.5.1.54). Catalysed by methylenetetrahydrofolate reductase (NADH): metF (CD351_15115).
  3-Oxopropanoate => Acetyl-CoA. 3-Oxopropanoate + CoA + NAD+ <=> Acetyl-CoA + CO2 + NADH + H+ (R00705, EC 1.2.1.18, 1.2.1.27). Catalysed by malonate-semialdehyde dehydrogenase (acetylating) / methylmalonate-semialdehyde dehydrogenase: mmsA (CD351_14980).
  3-Oxopropanoate => Acetyl-CoA. 3-Oxopropanoate + CoA + NADP+ <=> Acetyl-CoA + CO2 + NADPH + H+ (R00706, EC 1.2.1.18). Catalysed by malonate-semialdehyde dehydrogenase (acetylating) / methylmalonate-semialdehyde dehydrogenase: mmsA.
  D-Ribose 5-phosphate <=> 5-Phospho-alpha-D-ribose 1-diphosphate. ATP + D-Ribose 5-phosphate <=> AMP + 5-Phospho-alpha-D-ribose 1-diphosphate (R01049, EC 2.7.6.1). Catalysed by ribose-phosphate pyrophosphokinase: CD351_01365.
  (Z)-But-2-ene-1,2,3-tricarboxylate <=> (2S,3R)-3-Hydroxybutane-1,2,3-tricarboxylate. (2S,3R)-3-Hydroxybutane-1,2,3-tricarboxylate <=> (Z)-But-2-ene-1,2,3-tricarboxylate + H2O (R04425, EC 4.2.1.99). Catalysed by aconitate hydratase A / 2-methylisocitrate dehydratase: acnA.
  Pyruvate => Acetyl-CoA. Pyruvate + CoA + NAD+ <=> Acetyl-CoA + CO2 + NADH + H+ (R00209, EC 1.2.1.104). Catalysed by pyruvate dehydrogenase E1 component subunit alpha: pdhA (CD351_10305); pyruvate dehydrogenase E1 component subunit beta: CD351_10300; dihydrolipoyl dehydrogenase: lpdA; pyruvate dehydrogenase E2 component (dihydrolipoyllysine-residue acetyltransferase): CD351_10085.
  (S)-3-Hydroxybutanoyl-CoA <=> Acetoacetyl-CoA. (S)-3-Hydroxybutanoyl-CoA + NADP+ <=> Acetoacetyl-CoA + NADPH + H+ (R01976, EC 1.1.1.157). Catalysed by 3-hydroxybutyryl-CoA dehydrogenase: CD351_01095.
  2-Oxoglutarate => Succinyl-CoA. 2-Oxoglutarate + CoA + NAD+ <=> Succinyl-CoA + CO2 + NADH + H+ (R08549, EC 1.2.1.105). Catalysed by 2-oxoglutarate dehydrogenase E1 component: CD351_11860; dihydrolipoyl dehydrogenase: lpdA; 2-oxoglutarate dehydrogenase E2 component (dihydrolipoamide succinyltransferase): CD351_11865.
  alpha-D-Glucose 6-phosphate <=> beta-D-Fructose 6-phosphate (R02740, EC 5.3.1.9). Catalysed by glucose-6-phosphate isomerase: CD351_08705.
  L-Serine => Ammonia + Pyruvate. L-Serine <=> Pyruvate + Ammonia (R00220, EC 4.3.1.19). Catalysed by threonine dehydratase: CD351_05925, CD351_08600.
  Formaldehyde => Formate. S-Formylglutathione + H2O <=> Formate + Glutathione (R00527, EC 3.1.2.12). Catalysed by S-formylglutathione hydrolase: fghA (CD351_03945).
  Formaldehyde => Formate. S-(Hydroxymethyl)glutathione + NAD+ <=> S-Formylglutathione + NADH + H+ (R06983, EC 1.1.1.284). Catalysed by S-(hydroxymethyl)glutathione dehydrogenase / alcohol dehydrogenase: CD351_03950, CD351_14665.

The pathway described above: Carbon metabolism - Erythrobacter sp. KY5
KEGG pathway erk01200
Class: Pathway map

Carbon metabolism is the most basic aspect of life. This map presents an overall view of central carbon metabolism, where the number of carbons is shown for each compound denoted by a circle, excluding a cofactor (CoA, CoM, THF, or THMPT) that is replaced by an asterisk. The map contains carbon utilization pathways of glycolysis (map00010), pentose phosphate pathway (map00030), and citrate cycle (map00020), and six known carbon fixation pathways (map00710 and map00720) as well as some pathways of methane metabolism (map00680). The six carbon fixation pathways are: (1) reductive pentose phosphate cycle (Calvin cycle) in plants and cyanobacteria that perform oxygenic photosynthesis, (2) reductive citrate cycle in photosynthetic green sulfur bacteria and some chemolithoautotrophs, (3) 3-hydroxypropionate bi-cycle in photosynthetic green nonsulfur bacteria, two variants of 4-hydroxybutyrate pathways in Crenarchaeota called (4) hydroxypropionate-hydroxybutyrate cycle and (5) dicarboxylate-hydroxybutyrate cycle, and (6) reductive acetyl-CoA pathway in methanogenic bacteria.

## Modules complete in this genome
  Serine biosynthesis, glycerate-3P => serine (M00020)
  Cysteine biosynthesis, serine => cysteine (M00021)
  Citrate cycle, first carbon oxidation, oxaloacetate => 2-oxoglutarate (M00010)
  Citrate cycle, second carbon oxidation, 2-oxoglutarate => oxaloacetate (M00011)
  Glyoxylate cycle (M00012)
  Glycolysis, core module involving three-carbon compounds (M00002)
  PRPP biosynthesis, ribose-5P => PRPP (M00005)
  Pentose phosphate pathway, non-oxidative phase, fructose-6P => ribose-5P (M00007)
  Entner-Doudoroff pathway, glucose-6P => glyceraldehyde-3P + pyruvate (M00008)
  Citrate cycle (TCA cycle, Krebs cycle) (M00009)
  Propanoyl-CoA metabolism, propanoyl-CoA => succinyl-CoA (M00741)
  Glycine cleavage system (M00621)
  CAM (Crassulacean acid metabolism), dark (M00168)
  Pyruvate oxidation, pyruvate => acetyl-CoA (M00307)
  CAM (Crassulacean acid metabolism), light (M00169)
